One subsystem of MegaModel for ASV00144 from 3 GCFs (ModelSEED/ProjectNotebooks), a genome-scale metabolic model of an organism or community that the file does not name: 12 reactions and 15 genes.
The model file names no subsystems; reactions are grouped by the subsystem or pathway that their identifiers have in BiGG, VMH, KEGG or MetaCyc, so a group may be only a fragment of its pathway.

1. Meso-diaminopimelate D-dehydrogenase, EC 1.4.1.16
   meso-2,6-Diaminoheptanedioate + H2O + NADP+ <=> L-2-Amino-6-oxopimelate + H+ + NADPH + Ammonium  (cytosol)
   Genes: 768727.3.517.peg

2. dihydrofolate reductase, EC 1.5.1.3
   7,8-Dihydrofolate + NADP+ <=> Folate + NADPH  (cytosol)
   Genes: HMPREF9323_RS00175

3. Formiminotetrahydrofolate Cyclodeaminase (Ec 4.3.1.4), EC 3.2.1.18
   5-Formiminotetrahydrofolate + 2 H+ <=> 5,10-Methenyltetrahydrofolate + Ammonium  (cytosol)
   Genes: HMPREF9323_RS09230

4. Methenyltetrahydrofolate Cyclohydrolase, EC 3.5.4.9
   H2O + 5,10-Methenyltetrahydrofolate <=> 10-Formyltetrahydrofolate + H+  (cytosol)
   Genes: HMPREF9323_RS09225 or WP_004698719.1 or (HMPREF9323_RS03465 and (WP_004698544.1 or HMPREF9323_RS03465))

5. Folylpolyglutamate Synthetase (10Fthf), EC 6.3.2.17
   10-Formyltetrahydrofolate + ATP + 4 L-glutamate => 10-formyltetrahydrofolate-[Glu](5) + ADP + 3 H2O + H+ + phosphate  (cytosol)
   Genes: HMPREF9323_RS09420 and HMPREF9323_RS09420

6. Methylenetetrahydrofolate Dehydrogenase (NADP), EC 1.5.1.5
   5,10-Methylenetetrahydrofolate + NADP+ <=> 5,10-Methenyltetrahydrofolate + NADPH  (cytosol)
   Genes: HMPREF9323_RS03465 and (WP_004698544.1 or HMPREF9323_RS03465)

7. TetrahydrofolateL-glutamate gamma-ligase (ADP-forming), EC 6.3.2.17
   ATP + L-glutamate + 5,6,7,8-Tetrahydrofolate => Tetrahydrofolyl-[Glu](2) + ADP + H+ + phosphate  (cytosol)
   Genes: 768727.3.1843_11_19.peg

8. 5-Formethyltetrahydrofolate Cyclo-Ligase, EC 6.3.3.2
   5-formyltetrahydrofolate(2-) + ATP => ADP + 5,10-Methenyltetrahydrofolate + phosphate  (cytosol)
   Genes: WP_004695599.1 or HMPREF9323_RS08285

9. Formate-Tetrahydrofolate Ligase, EC 6.3.2.17
   ATP + Formate + 5,6,7,8-Tetrahydrofolate => 10-Formyltetrahydrofolate + ADP + phosphate  (cytosol)
   Genes: WP_004698719.1 or HMPREF9323_RS09225

10. 2-amino-4-hydroxy-6-hydroxymethyldihydropteridine diphosphokinase, EC 2.7.6.3
   2-Amino-4-hydroxy-6-hydroxymethyl-7,8-dihydropteridine + ATP => 2-Amino-4-hydroxy-6-hydroxymethyl-7,8-dihydropteridine diphosphate + AMP + H+  (cytosol)
   Genes: 768727.3.1718.peg

11. dihydropteroate synthase, EC 2.5.1.15
   2-Amino-4-hydroxy-6-hydroxymethyl-7,8-dihydropteridine diphosphate + 4-Aminobenzoate => Dihydropteroate + Diphosphate  (cytosol)
   Genes: 768727.3.1720.peg

12. methylenetetrahydrofolate reductase NADPH2, EC 1.5.1.20
   5-Methyltetrahydrofolate + NADP+ <=> 2 H+ + 5,10-Methylenetetrahydrofolate + NADPH  (cytosol)
   Genes: HMPREF9323_RS05990 or WP_038150455.1

Genes: 768727.3.517.peg, HMPREF9323_RS00175, 768727.3.1720.peg, HMPREF9323_RS09230, HMPREF9323_RS09420, 768727.3.1843_11_19.peg, WP_004695599.1, HMPREF9323_RS08285, WP_004698719.1, HMPREF9323_RS09225, 768727.3.1718.peg, HMPREF9323_RS05990, WP_038150455.1, HMPREF9323_RS03465, WP_004698544.1

Subsystem: Folate Metabolism